Primary bile acid biosynthesis in Apilactobacillus apinorum
Subsystem of Lactobacillus apinorum strain Fhon13 (Tjmoutinho/Lactobacillus), a genome-scale metabolic model of Apilactobacillus apinorum. It holds 4 reactions and 1 gene.
The model file names no subsystems; reactions are grouped by the subsystem or pathway that their identifiers have in BiGG, VMH, KEGG or MetaCyc, so a group may be only a fragment of its pathway.

- H2O + Taurochenodeoxycholate <-> Taurine + Chenodiol in the cytosol. chenodeoxycholoyltaurine amidohydrolase (EC 3.5.1.24, 3.5.1.74), encoded by 1218495_._3_._peg_._946.
- H2O + Taurocholate <-> Taurine + Cholate in the cytosol. Taurocholate amidohydrolase (EC 3.5.1.24), encoded by 1218495_._3_._peg_._946.
- H2O + Glycocholate <-> Glycine + Cholate in the cytosol. Glycocholate amidohydrolase (EC 3.5.1.24), encoded by 1218495_._3_._peg_._946.
- H2O + Glycochenodeoxycholate <-> Glycine + Chenodiol in the cytosol. Glycochenodeoxycholate amidohydrolase (EC 3.5.1.24), encoded by 1218495_._3_._peg_._946.